One subsystem of Actinoplanes_sp_OR16_lcp (mifne/co-cultivation-metabolic-atlas), a genome-scale metabolic model of Actinoplanes sp. OR16: 32 reactions and 31 genes.
The model file names no subsystems; reactions are grouped by the subsystem or pathway that their identifiers have in BiGG, VMH, KEGG or MetaCyc, so a group may be only a fragment of its pathway.

reaction | equation | compartment | EC | gene rule | PMID
MNXR6103 | Chsterol c + O2 => Cholest-4-en-3-one + Hydrogen peroxide | cytosol | - | ACTI_08000 | -
MNXR19061 | Cholest-4-en-3-one + Nicotinamide adenine dinucleotide - reduced + O2 => H+ + H2O + 26-Hydroxycholest-4-en-3-one + Nicotinamide adenine dinucleotide | cytosol | - | ACTI_30480 or ACTI_41350 | -
CYP2 | 26-Hydroxycholest-4-en-3-one + Nicotinamide adenine dinucleotide => H+ + Nicotinamide adenine dinucleotide - reduced + 26-Oxocholest-4-en-3-one | cytosol | - | ACTI_30480 or ACTI_41350 | -
CYP3 | H+ + Nicotinamide adenine dinucleotide - reduced + O2 + 26-Oxocholest-4-en-3-one => 26-Carboxycholest-4-en-3-one + H2O + Nicotinamide adenine dinucleotide | cytosol | - | ACTI_30480 or ACTI_41350 | -
MNXR86378 | ATP + 26-Carboxycholest-4-en-3-one + Coenzyme A + 3 H+ => ADP + CoA-cholest-4-en-3-one C8 side chain + Phosphate | cytosol | - | ACTI_41460 | -
MNXR87732 | CoA-cholest-4-en-3-one C8 side chain + Flavin adenine dinucleotide oxidized => CoA-24-ene-cholest-4-en-3-one C8 side chain + Flavin adenine dinucleotide reduced | cytosol | - | ACTI_41540 or ACTI_41550 | -
ECHA191 | CoA-24-ene-cholest-4-en-3-one C8 side chain + H2O <=> CoA-24-hydroxy-cholest-4-en-3-one C8 side chain | cytosol | - | ACTI_41470 or ACTI_80820 | -
FADB2 | CoA-24-hydroxy-cholest-4-en-3-one C8 side chain + Nicotinamide adenine dinucleotide => H+ + Nicotinamide adenine dinucleotide - reduced + CoA-24-one-cholest-4-en-3-one C8 side chain | cytosol | - | ACTI_41670 | -
MNXR76950 | Coenzyme A + CoA-24-one-cholest-4-en-3-one C8 side chain => CoA-cholest-4-en-3-one C5 side chain + Propanoyl-CoA | cytosol | - | ACTI_41340 or ACTI_41400 | -
MNXR87732 | CoA-cholest-4-en-3-one C5 side chain + Flavin adenine dinucleotide oxidized => CoA-22-ene-cholest-4-en-3-one C5 side chain + Flavin adenine dinucleotide reduced | cytosol | - | ACTI_51890 | -
ECHA192 | CoA-22-ene-cholest-4-en-3-one C5 side chain + H2O <=> CoA-22-hydroxy-cholest-4-en-3-one C5 side chain | cytosol | - | ACTI_41470 or ACTI_80820 | -
FADB3 | CoA-22-hydroxy-cholest-4-en-3-one C5 side chain + Nicotinamide adenine dinucleotide => H+ + Nicotinamide adenine dinucleotide - reduced + CoA-22-one-cholest-4-en-3-one C5 side chain | cytosol | - | ACTI_41670 | -
MNXR22325 | Coenzyme A + CoA-22-one-cholest-4-en-3-one C5 side chain => Acetyl-CoA + CoA-cholest-4-en-3-one C3 side chain | cytosol | - | ACTI_41340 or ACTI_41410 | -
MNXR87738 | CoA-cholest-4-en-3-one C3 side chain + Flavin adenine dinucleotide oxidized => CoA-20-ene-cholest-4-en-3-one C5 side chain + Flavin adenine dinucleotide reduced | cytosol | - | ACTI_41060 and ACTI_41070 | -
ECHA193 | CoA-20-ene-cholest-4-en-3-one C5 side chain + H2O <=> CoA-20-hydroxy-cholest-4-en-3-one C5 side chain | cytosol | - | ACTI_41080 | -
MNXR76960 | CoA-20-hydroxy-cholest-4-en-3-one C5 side chain => Androst-4-ene-3,17-dione + 4 H+ + Propanoyl-CoA | cytosol | - | ACTI_41090 | -
MNXR85993 | Androst-4-ene-3,17-dione + Nicotinamide adenine dinucleotide => Androsta-1,4-diene-3,17-dione + H+ + Nicotinamide adenine dinucleotide - reduced | cytosol | - | ACTI_41030 | -
R09860 | Androsta-1,4-diene-3,17-dione + H+ + Nicotinamide adenine dinucleotide - reduced + O2 => 9alpha-Hydroxyandrosta-1,4-diene-3,17-dione + H2O + Nicotinamide adenine dinucleotide | cytosol | - | ACTI_41180 and ACTI_41200 | -
MNXR19078 | 9alpha-Hydroxyandrosta-1,4-diene-3,17-dione => Secophenol | cytosol | - | - | -
MNXR75761 | Secophenol + Reduced FMN + O2 => 3,4-Dihydroxy-9,10-secoandrosta-1,3,5(10)-triene-9,17-dione + FMN C17H19N4O9P + H2O | cytosol | - | ACTI_41210 and ACTI_41240 | -
R04597 | 3,4-Dihydroxy-9,10-secoandrosta-1,3,5(10)-triene-9,17-dione + O2 => 9,10-disecoandrosta-1(10),2-dien-4-oate | cytosol | - | ACTI_41230 | -
MNXR76953 | 9,10-disecoandrosta-1(10),2-dien-4-oate + H2O => (2Z,4Z)-2-Hydroxyhexa-2,4-dienoic acid + 3-[(3aS,4S,7aS)-7a-Methyl-1,5-dioxo-octahydro-1H-inden-4-yl]propanoic acid | cytosol | - | ACTI_41220 | -
R09960 | H2O + (2Z,4Z)-2-Hydroxyhexa-2,4-dienoic acid => 4-Hydroxy-2-oxohexanoic acid + H+ | cytosol | - | ACTI_41150 | -
MNXR22341 | ATP + Coenzyme A + 3 H+ + 3-[(3aS,4S,7aS)-7a-Methyl-1,5-dioxo-octahydro-1H-inden-4-yl]propanoic acid => AMP + 3-[(3aS,4S,7aS)-7a-Methyl-1,5-dioxo-octahydro-1H-inden-4-yl]propanoyl-CoA; + Diphosphate | cytosol | - | ACTI_41290 or (ACTI_41580 and ACTI_41590) | -
HIPB | H+ + 3-[(3aS,4S,7aS)-7a-Methyl-1,5-dioxo-octahydro-1H-inden-4-yl]propanoyl-CoA; + Nicotinamide adenine dinucleotide - reduced => 5-hydroxy-3-[(3aS,4S,5R,7aS)-7a-methyl-1,5-dioxo-octahydro-1H-inden-4-yl]propanoyl-CoA + Nicotinamide adenine dinucleotide | cytosol | - | - | -
MNXR87739 | 5-hydroxy-3-[(3aS,4S,5R,7aS)-7a-methyl-1,5-dioxo-octahydro-1H-inden-4-yl]propanoyl-CoA + Flavin adenine dinucleotide oxidized + H+ => Flavin adenine dinucleotide reduced + (2E)-3-[(3aS,4S,5R,7aS)-5-hydroxy-7a-methyl-1-oxo-octahydro-1H-inden-4-yl]prop-2-enoyl-CoA | cytosol | - | ACTI_41300 | -
MNXR84970 | H2O + (2E)-3-[(3aS,4S,5R,7aS)-5-hydroxy-7a-methyl-1-oxo-octahydro-1H-inden-4-yl]prop-2-enoyl-CoA => 3-[(3aS,4S,5R,7aS)-5-hydroxy-7a-methyl-1-oxo-octahydro-1H-inden-4-yl]-3-hydroxypropanoyl-CoA | cytosol | - | ACTI_41600 | -
MNXR22345 | 3-[(3aS,4S,5R,7aS)-5-hydroxy-7a-methyl-1-oxo-octahydro-1H-inden-4-yl]-3-hydroxypropanoyl-CoA + Nicotinamide adenine dinucleotide => H+ + 3-[(3aS,4S,5R,7aS)-5-hydroxy-7a-methyl-1-oxo-octahydro-1H-inden-4-yl]-3-oxopropanoyl-CoA + Nicotinamide adenine dinucleotide - reduced | cytosol | - | - | -
HIAA | H2O + 3-[(3aS,4S,5R,7aS)-5-hydroxy-7a-methyl-1-oxo-octahydro-1H-inden-4-yl]-3-oxopropanoyl-CoA => Acetyl-CoA + 3-[(3aS,4S,5R,7aS)-5-hydroxy-7a-methyl-1-oxo-octahydro-1H-indene-4-carboxylate | cytosol | - | - | -
HIPA | H+ + 3-[(3aS,4S,7aS)-7a-Methyl-1,5-dioxo-octahydro-1H-inden-4-yl]propanoic acid + Nicotinamide adenine dinucleotide - reduced => 3-[(3aS,4S,7aS)-7a-Methyl-1-hydroxy-5-oxo-octahydro-1H-inden-4-yl]propanoic acid + Nicotinamide adenine dinucleotide | cytosol | - | - | -
IPDAB | 3-[(3aS,4S,7aS)-7a-Methyl-1-hydroxy-5-oxo-octahydro-1H-inden-4-yl]propanoic acid + ATP + Coenzyme A + 3 H+ => 5-hydroxy-3-[(3aS,4S,5R,7aS)-7a-methyl-1,5-dioxo-octahydro-1H-inden-4-yl]propanoyl-CoA + AMP + Diphosphate | cytosol | - | ACTI_41580 and ACTI_41590 | -
MNXR19104 | Chsterol c + Nicotinamide adenine dinucleotide => Cholest-4-en-3-one + H+ + Nicotinamide adenine dinucleotide - reduced | cytosol | - | ACTI_12170 | -

Subsystem: Cholesterol degradation